One subsystem of C_beijerinckii_791 (DriesClose/Validation-PaRMMoSaHN), a genome-scale metabolic model of an organism or community that the file does not name: 3 reactions and 3 genes.

- 2-Dehydro-3-deoxy-D-galactonate 6-phosphate ⇌ Pyruvate + Glyceraldehyde3-phosphate in the cytosol. 2-dehydro-3-deoxy-D-galactonate-6-phosphate D-glyceraldehyde-3-phosphate-lyase (pyruvate-forming) (EC 4.1.2.55, 4.1.2.14), encoded by HFBJIN_02610 or HFBJIN_09485. KEGG R01064; MetaNetX MNXR97220.
- 2-Keto-3-deoxy-6-phosphogluconate ⇌ Pyruvate + Glyceraldehyde3-phosphate in the cytosol. 2-dehydro-3-deoxy-D-gluconate-6-phosphate D-glyceraldehyde-3-phosphate-lyase (EC 4.1.2.55, 4.1.2.14), encoded by HFBJIN_02610 or HFBJIN_09485. KEGG R05605; MetaNetX MNXR97897.
- (2R)-2-hydroxy-4-oxopentanedioate ⇌ Pyruvate + Glyoxalate in the cytosol. D-4-Hydroxy-2-oxoglutarate glyoxylate-lyase (EC 4.1.1.112, 4.1.1.3, 7.2.4.2), encoded by HFBJIN_25400 or HFBJIN_02610 or HFBJIN_09485.

Subsystem: D-glucosaminate degradation